Path2Models BMID000000140685: Carbon fixation pathways in prokaryotes
Organism: Filifactor alocis (strain ATCC 35896 / D40 B5)
22 reactions and 35 genes.
The model assigns no subsystems; reactions are grouped by the KEGG pathway of their KEGG reaction, so a group may be only a fragment of its pathway. Arrows are two-way because the pipeline did not curate directions.

1. Acetyl-CoA:acetyl-CoA C-acetyltransferase (MNXR341_i), EC 2.3.1.16, 2.3.1.9
   CoA + acetoacetyl-CoA(4-) <=> 2 acetyl-CoA(4-)  (intracellular)
   Genes: HMPREF0389_RS06035

2. acetyl-CoA:phosphate acetyltransferase (MNXR4502_i), EC 2.3.1.8
   CoA + acetyl phosphate(2-) <=> acetyl-CoA(4-) + phosphate  (intracellular)
   Genes: pta or MetaCyc_GHHW_1389_MONOMER

3. Acetyl-CoA:carbon-dioxide ligase (ADP-forming) (MNXR358_i), EC 6.4.1.2
   H(+) + malonyl-CoA(5-) + ADP + phosphate <=> acetyl-CoA(4-) + ATP + bicarbonate  (intracellular)
   Genes: HMPREF0389_RS06985 or accD or accC or accB

4. Pyruvate:carbon-dioxide ligase (ADP-forming) (MNXR4112_i), EC 6.4.1.1
   pyruvate + ATP + bicarbonate <=> H(+) + oxaloacetate + ADP + phosphate  (intracellular)
   Genes: HMPREF0389_RS00790 or HMPREF0389_RS04340 or HMPREF0389_RS03315 or MetaCyc_GHHW_156_MONOMER

5. phosphate:oxaloacetate carboxy-lyase (adding phosphate;phosphoenolpyruvate-forming) (MNXR4381_i), EC 4.1.1.31
   H(+) + oxaloacetate + phosphate <=> CO(2) + H2O + phosphoenolpyruvate  (intracellular)
   Genes: HMPREF0389_RS04630

6. pyruvate:ferredoxin 2-oxidoreductase (CoA-acetylating) (MNXR56605_i), EC 1.2.7.-, 1.2.7.1
   H(+) + CO(2) + reduced ferredoxin + acetyl-CoA(4-) <=> CoA + oxidized ferredoxin + pyruvate  (intracellular)
   Genes: HMPREF0389_RS05310 or nifJ

7. 2-oxoglutarate:ferredoxin oxidoreductase (decarboxylating) (MNXR3972_i), EC 1.2.7.3
   2 H(+) + CO(2) + 2 reduced ferredoxin + succinyl-CoA(5-) <=> CoA + 2 oxidized ferredoxin + 2-oxoglutarate  (intracellular)
   Genes: HMPREF0389_RS05310

8. ATP:pyruvate,phosphate phosphotransferase (MNXR4389_i), EC 2.7.9.1
   pyruvate + ATP + phosphate <=> H(+) + diphosphate(3-) + AMP + phosphoenolpyruvate  (intracellular)
   Genes: ppdK or MetaCyc_GHHW_1133_MONOMER

9. ATP:pyruvate,water phosphotransferase (MNXR4414_i), EC 2.7.9.2
   H2O + pyruvate + ATP <=> 2 H(+) + AMP + phosphoenolpyruvate + phosphate  (intracellular)
   Genes: HMPREF0389_RS03165 or HMPREF0389_RS03145 or pyk or MetaCyc_GHHW_624_MONOMER or MetaCyc_GHHW_628_MONOMER

10. Acetate:CoA ligase (AMP-forming) (MNXR453_i), EC 6.2.1.1
   diphosphate(3-) + AMP + acetyl-CoA(4-) <=> CoA + acetate + ATP  (intracellular)
   Genes: MetaCyc_GHHW_405_MONOMER

11. ATP:acetate phosphotransferase (MNXR390_i), EC 2.7.2.1, 2.7.2.15
   acetyl phosphate(2-) + ADP <=> acetate + ATP  (intracellular)
   Genes: HMPREF0389_RS03230 or HMPREF0389_RS05050 or MetaCyc_GHHW_641_MONOMER

12. (S)-malate:NAD+ oxidoreductase (MNXR3464_i), EC 1.1.1.299, 1.1.1.37, 1.1.1.38
   H(+) + NADH(2-) + oxaloacetate <=> NAD(+) + (S)-malate  (intracellular)

13. (S)-malate hydro-lyase (fumarate-forming) (MNXR2338_i), EC 4.2.1.2
   H2O + fumarate(2-) <=> (S)-malate  (intracellular)

14. (S)-3-Hydroxybutanoyl-CoA:NAD+ oxidoreductase (MNXR2899_i), EC 1.1.1.157, 1.1.1.211, 1.1.1.35
   H(+) + NADH(2-) + acetoacetyl-CoA(4-) <=> (S)-3-hydroxybutanoyl-CoA(4-) + NAD(+)  (intracellular)
   Genes: HMPREF0389_RS06040

15. (S)-3-Hydroxybutanoyl-CoA hydro-lyase (MNXR1863_i), EC 4.2.1.-, 4.2.1.116, 4.2.1.17, 4.2.1.55
   H2O + crotonoyl-CoA(4-) <=> (S)-3-hydroxybutanoyl-CoA(4-)  (intracellular)
   Genes: HMPREF0389_RS06045 or MetaCyc_GHHW_1195_MONOMER

16. 5-methyltetrahydrofolate:NAD+ oxidoreductase (MNXR3644_i), EC 1.5.1.20
   H(+) + NADH(2-) + (6R)-5,10-methylenetetrahydrofolate <=> 5-methyltetrahydrofolate(2-) + NAD(+)  (intracellular)

17. 5,10-methylenetetrahydrofolate:NADP+ oxidoreductase (MNXR3642_i), EC 1.5.1.5
   (6R)-5,10-methylenetetrahydrofolate + NADP(+) <=> (6R)-5,10-methenyltetrahydrofolate + NADPH  (intracellular)
   Genes: HMPREF0389_RS00120 or MetaCyc_GHHW_23_MONOMER

18. 5,10-Methenyltetrahydrofolate 5-hydrolase (decyclizing) (MNXR3641_i), EC 3.5.4.9, 6.3.4.3
   H2O + (6R)-5,10-methenyltetrahydrofolate <=> H(+) + 10-formyltetrahydrofolate(2-)  (intracellular)
   Genes: HMPREF0389_RS00120 or MetaCyc_GHHW_23_MONOMER or MetaCyc_GHHW_712_MONOMER

19. Formate:tetrahydrofolate ligase (ADP-forming) (MNXR2319_i), EC 3.5.4.9, 6.3.4.3
   ATP + formate + (6S)-5,6,7,8-tetrahydrofolate <=> 10-formyltetrahydrofolate(2-) + ADP + phosphate  (intracellular)
   Genes: HMPREF0389_RS03610 or purH or purN or MetaCyc_GHHW_714_MONOMER

20. Vinylacetyl-CoA delta3-delta2-isomerase (MNXR6253_i), EC 5.3.3.3
   crotonoyl-CoA(4-) <=> vinylacetyl-CoA(4-)  (intracellular)

21. 4-hydroxybutanoyl-CoA hydro-lyase (MNXR9004_i), EC 4.2.1.120
   H2O + vinylacetyl-CoA(4-) <=> 4-hydroxybutyryl-CoA(4-)  (intracellular)

22. citrate hydro-lyase (cis-aconitate-forming) (MNXR443_i), EC 4.2.1.3, 4.2.1.4
   H2O + cis-aconitate(3-) <=> citrate  (intracellular)